Transport, Outer Membrane in Escherichia coli str. K-12 substr. MG1655
Subsystem of 155 (SBRG/bigg_models), a genome-scale metabolic model of Escherichia coli str. K-12 substr. MG1655. It holds 46 reactions and 24 genes.

1. 1,4-alpha-D-glucan transport via diffusion (extracellular to periplasm) irreversible (14GLUCANtexi), EC 2.4.1.161
   1,4-alpha-D-glucan [extracellular] -> 1,4-alpha-D-glucan [periplasm]
   Genes: lamB

2. N-acetylneuraminate transport via diffusion (extracellular to periplasm) (ACNAMtex)
   N-Acetylneuraminate [extracellular] <-> N-Acetylneuraminate [periplasm]
   Genes: nanC or ompF or ompC

3. Adenosine transport via diffusion (extracellular to periplasm) (ADNtex)
   Adenosine [extracellular] <-> Adenosine [periplasm]
   Genes: tsx

4. Adenosylcobalimin transport via ton system (extermal) (ADOCBLtonex)
   Adenosylcobalamin [extracellular] + H+ [periplasm] -> H+ [cytosol] + Adenosylcobalamin [periplasm]
   Genes: btuB and (tonB and exbD and exbB)

5. Aerobactin secretion (to extracellular) (ARBTNtex)
   H+ [periplasm] + aerobactin minus Fe3 [periplasm] -> H+ [cytosol] + aerobactin minus Fe3 [extracellular]

6. Aerobactin transport via ton system (extracellular) (ARBTNtonex)
   H+ [periplasm] + Aerobactin [extracellular] -> Aerobactin [periplasm] + H+ [cytosol]

7. Cobinamide transport via ton system (extermal) (CBItonex)
   H+ [periplasm] + Cobinamide [extracellular] -> H+ [cytosol] + Cobinamide [periplasm]
   Genes: btuB and (tonB and exbD and exbB)

8. Cob(1)alamin transport via ton system (extermal) (CBL1tonex)
   Cob(I)alamin [extracellular] + H+ [periplasm] -> H+ [cytosol] + Cob(I)alamin [periplasm]
   Genes: btuB and (tonB and exbD and exbB)

9. Chloramphenicol transport via TolC system (CMtpp)
   H+ [periplasm] + Chloramphenicol [periplasm] -> Chloramphenicol [extracellular] + H+ [cytosol]
   Genes: (acrA and acrB and tolC) or (acrA and acrD and tolC)

10. Coprogen transport via ton system (extracellular) (CPGNtonex)
   coprogen [extracellular] + H+ [periplasm] -> H+ [cytosol] + coprogen [periplasm]
   Genes: fhuE and (tonB and exbD and exbB)

11. Copper transport out via proton antiport (CUt3)
   Cu+ [cytosol] + H+ [extracellular] -> H+ [cytosol] + Cu+ [extracellular]
   Genes: cusC and cusF and cusB and cusA

12. Deoxyadenosine transport via diffusion (extracellular to periplasm) (DADNtex)
   Deoxyadenosine [extracellular] <-> Deoxyadenosine [periplasm]
   Genes: tsx

13. Deoxycytidine transport via diffusion (extracellular to periplasm) (DCYTtex)
   Deoxycytidine [extracellular] <-> Deoxycytidine [periplasm]
   Genes: tsx

14. Fatty acid (dodecanoate) transport via facilitated irreversible diffusion (extracellular to periplasm) (DDCAtexi)
   Dodecanoate (n-C12:0) [extracellular] -> Dodecanoate (n-C12:0) [periplasm]
   Genes: fadL

15. Doxorubicin transport via TolC system (DOXRBCNtpp)
   H+ [periplasm] + doxorubicin [periplasm] -> doxorubicin [extracellular] + H+ [cytosol]
   Genes: (acrA and acrB and tolC) or (acrA and acrD and tolC)

16. Deoxyuridine transport via diffusion (extracellular to periplasm) (DURItex)
   Deoxyuridine [extracellular] <-> Deoxyuridine [periplasm]
   Genes: tsx

17. Ferric-dicitrate transport via ton system (extracellular) (FE3DCITtonex)
   H+ [periplasm] + Fe(III)dicitrate [extracellular] -> H+ [cytosol] + Fe(III)dicitrate [periplasm]
   Genes: fecA and (tonB and exbD and exbB)

18. Ferric 2,3-dihydroxybenzoylserine transport via ton system (extracellular) (FE3DHBZStonex)
   ferric 2,3-dihydroxybenzoylserine [extracellular] + H+ [periplasm] -> H+ [cytosol] + ferric 2,3-dihydroxybenzoylserine [periplasm]
   Genes: (fiu and (tonB and exbD and exbB)) or (cirA and (tonB and exbD and exbB))

19. Fe(III)hydroxamine transport via ton system (extracellular) (FE3HOXtonex)
   Fe(III)hydroxamate [extracellular] + H+ [periplasm] -> Fe(III)hydroxamate [periplasm] + H+ [cytosol]
   Genes: fhuA and (tonB and exbD and exbB)

20. Ferrichrome transport via ton system (extracellular) (FECRMtonex)
   Ferrichrome [extracellular] + H+ [periplasm] -> Ferrichrome [periplasm] + H+ [cytosol]
   Genes: fhuA and (tonB and exbD and exbB)

21. Fe-enterobactin transport via ton system (extracellular) (FEENTERtonex)
   Fe-enterobactin [extracellular] + H+ [periplasm] -> H+ [cytosol] + Fe-enterobactin [periplasm]
   Genes: fepA and (tonB and exbD and exbB)

22. Ferroxamine transport via ton system (extracellular) (FEOXAMtonex)
   ferroxamine [extracellular] + H+ [periplasm] -> H+ [cytosol] + ferroxamine [periplasm]
   Genes: fhuA and (tonB and exbD and exbB)

23. Fusidic acid transport via TolC system (FUSAtpp)
   fusidic acid [periplasm] + H+ [periplasm] -> fusidic acid [extracellular] + H+ [cytosol]
   Genes: (acrA and acrB and tolC) or (acrA and acrD and tolC)

24. GLCtexi
   D-Glucose [extracellular] -> D-Glucose [periplasm]
   Genes: lamB

25. Guanine transport via diffusion (extracellular to periplasm) (GUAtex)
   Guanine [extracellular] <-> Guanine [periplasm]
   Genes: tsx

26. Hexadecanoate transport via facilitated irreversible diffusion (extracellular to periplasm) (HDCAtexi)
   Hexadecanoate (n-C16:0) [extracellular] -> Hexadecanoate (n-C16:0) [periplasm]
   Genes: fadL

27. Hexadecenoate transport via facilitated irreversible diffusion (extracellular to periplasm) (HDCEAtexi)
   Hexadecenoate (n-C16:1) [extracellular] -> Hexadecenoate (n-C16:1) [periplasm]
   Genes: fadL

28. Inosine transport via diffusion (extracellular to periplasm) (INStex)
   Inosine [extracellular] <-> Inosine [periplasm]
   Genes: tsx

29. Maltohexaose transport via diffusion (extracellular to periplasm) irreversible (MALTHXtexi)
   Maltohexaose [extracellular] -> Maltohexaose [periplasm]
   Genes: lamB

30. MaltopentaoseMaltotriose transport via diffusion (extracellular to periplasm) irreversible (MALTPTtexi)
   Maltopentaose [extracellular] -> Maltopentaose [periplasm]
   Genes: lamB

31. Maltotriose transport via diffusion (extracellular to periplasm) irreversible (MALTTRtexi)
   Maltotriose [extracellular] -> Maltotriose [periplasm]
   Genes: lamB

32. MaltotetraoseMaltotriose transport via diffusion (extracellular to periplasm) irreversible (MALTTTRtexi)
   Maltotetraose [extracellular] -> Maltotetraose [periplasm]
   Genes: lamB

33. MaltoseMaltotriose transport via diffusion (extracellular to periplasm) irreversible (MALTtexi)
   Maltose [extracellular] -> Maltose [periplasm]
   Genes: lamB

34. Minocycline transport via TolC system (MINCYCtpp)
   minocycline [periplasm] + H+ [periplasm] -> minocycline [extracellular] + H+ [cytosol]
   Genes: (acrA and acrB and tolC) or (acrA and acrD and tolC)

35. Myo-inositol phosphate transport via diffusion (extracellular to periplasm) (MINOHPtexi)
   myo-Inositol hexakisphosphate [extracellular] -> myo-Inositol hexakisphosphate [periplasm]

36. Octadecanoate transport via facilitated irreversible diffusion (extracellular to periplasm) (OCDCAtexi)
   octadecanoate (n-C18:0) [extracellular] -> octadecanoate (n-C18:0) [periplasm]
   Genes: fadL

37. Octadecenoate (n-C18:1) transport via facilitated irreversible diffusion (extracellular to periplasm) (OCDCEAtexi)
   octadecenoate (n-C18:1) [extracellular] -> octadecenoate (n-C18:1) [periplasm]
   Genes: fadL

38. Protoheme transport irreversible out via diffusion (periplasm to extracellular) (PHEMEtiex)
   Protoheme [periplasm] -> Protoheme [extracellular]

39. Tetradecanoate transport via facilitated irreversible diffusion (extracellular to periplasm) (TTDCAtexi)
   tetradecanoate (n-C14:0) [extracellular] -> tetradecanoate (n-C14:0) [periplasm]
   Genes: fadL

40. Tetradecenoate transport via facilitated irreversible diffusion (extracellular to periplasm) (TTDCEAtexi)
   tetradecenoate (n-C14:1) [extracellular] -> tetradecenoate (n-C14:1) [periplasm]
   Genes: fadL

41. Tetracycline transport via TolC system (TTRCYCtpp)
   H+ [periplasm] + tetracycline [periplasm] -> H+ [cytosol] + tetracycline [extracellular]
   Genes: (acrA and acrB and tolC) or (acrA and acrD and tolC)

42. Uridine transport via diffusion (extracellular to periplasm) (URItex)
   Uridine [extracellular] <-> Uridine [periplasm]
   Genes: tsx

43. Novobiocin transport via diffusion (extracellular to periplasm) (NOVBCNtex)
   novobiocin [extracellular] <-> novobiocin [periplasm]
   Genes: none (spontaneous)

44. Novobiocin transport via TolC system (NOVBCNtpp)
   novobiocin [periplasm] + H+ [periplasm] -> H+ [cytosol] + novobiocin [extracellular]
   Genes: (acrA and acrB and tolC) or (acrA and acrD and tolC)

45. Rifampin transport via diffusion (extracellular to periplasm) (RFAMPtex)
   rifampin [extracellular] <-> rifampin [periplasm]
   Genes: none (spontaneous)

46. Rifampin transport via TolC system (RFAMPtpp)
   rifampin [periplasm] + H+ [periplasm] -> H+ [cytosol] + rifampin [extracellular]
   Genes: (acrA and acrB and tolC) or (acrA and acrD and tolC)